One subsystem of GCF_964065435.1_Pediococcus_parvulus_CIRM-BIA2501_protein_gapfilled_noO2_appliedMedium (Shinzen31/models_gapfilled), a genome-scale metabolic model of an organism or community that the file does not name: 56 reactions and 36 genes.
The model file names no subsystems; reactions are grouped by the subsystem or pathway that their identifiers have in BiGG, VMH, KEGG or MetaCyc, so a group may be only a fragment of its pathway.

reaction | equation | compartment | EC | gene rule | PMID
Cytidine-5'-monophosphate phosphohydrolase | H2O + CMP => Cytidine + Phosphate | cytosol | 3.1.3.5, 3.1.3.91 | WP_057784555.1 | -
dUTP:cytidine 5'-phosphotransferase | dUTP + Cytidine <=> CMP + H+ + dUDP | cytosol | 2.7.1.48 | WP_057783151.1 | -
dUTP:uridine 5'-phosphotransferase | Uridine + dUTP <=> H+ + UMP + dUDP | cytosol | 2.7.1.48 | WP_057783151.1 | -
ATP:UMP phosphotransferase | ATP + H+ + UMP <=> ADP + UDP | cytosol | 2.7.4.14, 2.7.4.22, 2.7.4.4 | WP_057782659.1 | -
dGTP:uridine 5'-phosphotransferase | dGTP + Uridine <=> H+ + UMP + dGDP | cytosol | 2.7.1.48 | WP_057783151.1 | -
ITP:uridine 5'-phosphotransferase | ITP + Uridine <=> H+ + IDP + UMP | cytosol | 2.7.1.48 | WP_057783151.1 | -
ITP:cytidine 5'-phosphotransferase | ITP + Cytidine <=> IDP + CMP + H+ | cytosol | 2.7.1.48 | WP_057783151.1 | -
dATP:uridine 5'-phosphotransferase | dATP + Uridine <=> H+ + UMP + dADP | cytosol | 2.7.1.48 | WP_057783151.1 | -
dCTP:uridine 5'-phosphotransferase | Uridine + dCTP <=> H+ + UMP + dCDP | cytosol | 2.7.1.48 | WP_057783151.1 | -
Uridine 5'-monophosphate phosphohydrolase | H2O + UMP => Phosphate + Uridine | cytosol | 3.1.3.5 | WP_057784555.1 | -
Uridine ribohydrolase | Uridine + H2O <=> Uracil + D-Ribose | cytosol | 3.2.2.3, 3.2.2.8 | WP_367365141.1 | -
Uridine:phosphate alpha-D-ribosyltransferase | Phosphate + Uridine <=> Ribose 1-phosphate + Uracil | cytosol | 2.4.2.2, 2.4.2.3 | WP_367364990.1 | -
UMP:diphosphate phospho-alpha-D-ribosyltransferase | Uracil + PRPP => PPi + H+ + UMP | cytosol | 2.4.2.9 | WP_057782356.1 and WP_057783779.1 | -
Cytidine ribohydrolase | H2O + Cytidine <=> Cytosine + D-Ribose | cytosol | 3.2.2.3, 3.2.2.8 | WP_367365141.1 | -
Cytosine aminohydrolase | H2O + H+ + Cytosine => NH3 + Uracil | cytosol | 3.5.4.1 | WP_260267202.1 | -
ATP:uridine 5'-phosphotransferase | ATP + Uridine => ADP + H+ + UMP | cytosol | 2.7.1.48 | WP_057783151.1 | -
dTTP:uridine 5'-phosphotransferase | Uridine + TTP => H+ + UMP + dTDP | cytosol | 2.7.1.48 | WP_057783151.1 | -
ATP:dTMP phosphotransferase | ATP + H+ + dTMP <=> dTDP + ADP | cytosol | 2.7.4.12, 2.7.4.13, 2.7.4.9 | WP_186806966.1 | -
UTP:uridine 5'-phosphotransferase | UTP + Uridine => UDP + H+ + UMP | cytosol | 2.7.1.48 | WP_057783151.1 | -
GTP:uridine 5'-phosphotransferase | GTP + Uridine => GDP + H+ + UMP | cytosol | 2.7.1.48 | WP_057783151.1 | -
dCTP:cytidine 5'-phosphotransferase | dCTP + Cytidine <=> CMP + H+ + dCDP | cytosol | 2.7.1.48 | WP_057783151.1 | -
ATP:dCMP phosphotransferase | ATP + H+ + dCMP <=> ADP + dCDP | cytosol | 2.7.4.14, 2.7.4.25 | WP_057782287.1 | -
dATP:cytidine 5'-phosphotransferase | dATP + Cytidine <=> CMP + H+ + dADP | cytosol | 2.7.1.48 | WP_057783151.1 | -
dGTP:cytidine 5'-phosphotransferase | dGTP + Cytidine <=> CMP + H+ + dGDP | cytosol | 2.7.1.48 | WP_057783151.1 | -
ATP:dUMP phosphotransferase | ATP + H+ + dUMP <=> ADP + dUDP | cytosol | 2.7.4.4, 2.7.4.9 | WP_186806966.1 | -
UTP:cytidine 5'-phosphotransferase | UTP + Cytidine => UDP + CMP + H+ | cytosol | 2.7.1.48 | WP_057783151.1 | -
ATP:cytidine 5'-phosphotransferase | ATP + Cytidine => ADP + CMP + H+ | cytosol | 2.7.1.-, 2.7.1.213, 2.7.1.48 | WP_057783151.1 | -
dTTP:cytidine 5'-phosphotransferase | TTP + Cytidine => CMP + H+ + dTDP | cytosol | 2.7.1.48 | WP_057783151.1 | -
GTP:cytidine 5'-phosphotransferase | GTP + Cytidine => GDP + CMP + H+ | cytosol | 2.7.1.-, 2.7.1.48 | WP_057783151.1 | -
(S)-dihydroorotate:NAD+ oxidoreductase | S-Dihydroorotate + NAD <=> NADH + H+ + Orotate | cytosol | 1.3.1.14, 1.3.3.2 | WP_367365084.1 | -
Orotidine-5'-phosphate:diphosphate phospho-alpha-D-ribosyl-transferase | PRPP + Orotate => Orotidylic acid + PPi + H+ | cytosol | 2.4.2.10 | WP_057783323.1 | -
orotidine-5'-phosphate carboxy-lyase (UMP-forming) | H+ + Orotidylic acid => CO2 + UMP | cytosol | 4.1.1.23 | WP_068806405.1 | -
dCMP aminohydrolase | dCMP + H2O + H+ => dUMP + NH3 | cytosol | 3.5.4.12 | WP_057784503.1 | -
5,10-Methylenetetrahydrofolate:dUMP C-methyltransferase | 5-10-Methylenetetrahydrofolate + dUMP => dTMP + Dihydrofolate | cytosol | 2.1.1.45 | WP_057782305.1 | -
Thymidylate 5'-phosphohydrolase | H2O + dTMP => Phosphate + Thymidine | cytosol | 3.1.3.35, 3.1.3.5 | WP_057784555.1 | -
ATP:thymidine 5'-phosphotransferase | Thymidine + ATP => ADP + H+ + dTMP | cytosol | 2.7.1.21 | WP_057783770.1 | -
2'-Deoxyuridine 5'-monophosphate phosphohydrolase | H2O + dUMP => Deoxyuridine + Phosphate | cytosol | 3.1.3.5 | WP_057784555.1 | -
ATP:deoxyuridine 5'-phosphotransferase | ATP + Deoxyuridine => ADP + H+ + dUMP | cytosol | 2.7.1.21 | WP_057783770.1 | -
hydrogen-carbonate:L-glutamine amido-ligase (ADP-forming, carbamate-phosphorylating) | H2CO3 + H2O + 2 ATP + L-Glutamine => Carbamoylphosphate + 2 ADP + Phosphate + L-Glutamate + 2 H+ | cytosol | 6.3.5.5 | WP_367364871.1 and (WP_367365085.1 or WP_068807251.1) | -
Carbamoyl-phosphate:L-aspartate carbamoyltransferase | L-Aspartate + Carbamoylphosphate => Phosphate + H+ + N-Carbamoyl-L-aspartate | cytosol | 2.1.3.2 | WP_068806418.1 | -
(S)-Dihydroorotate amidohydrolase | H2O + S-Dihydroorotate <=> N-Carbamoyl-L-aspartate + H+ | cytosol | 3.5.2.3 | WP_367365086.1 | -
ATP:UDP phosphotransferase | ATP + UDP <=> ADP + UTP | cytosol | 2.7.4.6 | - | -
UTP:L-glutamine amido-ligase (ADP-forming) | UTP + H2O + ATP + L-Glutamine => ADP + Phosphate + L-Glutamate + CTP + 2 H+ | cytosol | 6.3.4.2 | WP_367365039.1 | -
2'-Deoxyuridine 5'-triphosphate:oxydized-thioredoxin 2'-oxidoreductase | CTP + trdrd => dCTP + H2O + trdox | cytosol | 1.17.4.2 | WP_367365260.1 | -
NADPH:oxidized-thioredoxin oxidoreductase | NADPH + H+ + trdox <=> NADP + trdrd | cytosol | 1.6.4.5, 1.8.1.9 | WP_367364997.1 or WP_057783178.1 | -
2'-Deoxyuridine 5'-diphosphate:oxidized-thioredoxin 2'-oxidoreductase | UDP + trdrd => dUDP + H2O + trdox | cytosol | 1.17.4.1 | (WP_010623241.1 or WP_020923860.1 or WP_229923045.1) and (WP_072533468.1 or WP_068807009.1) and (WP_047021681.1 or WP_367365007.1) | -
2'-Deoxycytidine diphosphate:oxidized-thioredoxin 2'-oxidoreductase | CDP + trdrd => dCDP + H2O + trdox | cytosol | 1.17.4.1 | (WP_010623241.1 or WP_020923860.1 or WP_229923045.1) and (WP_072533468.1 or WP_068807009.1) and (WP_047021681.1 or WP_367365007.1) | -
2'-Deoxyuridine 5'-triphosphate:oxydized-thioredoxin 2'-oxidoreductase | UTP + trdrd => H2O + dUTP + trdox | cytosol | 1.17.4.2 | WP_367365260.1 | -
dUTP nucleotidohydrolase | H2O + dUTP => PPi + 2 H+ + dUMP | cytosol | 3.6.1.19, 3.6.1.23 | WP_057784529.1 | -
UTP:ammonia ligase(ADP-forming) | ATP + NH3 + UTP => ADP + Phosphate + CTP + 2 H+ | cytosol | 6.3.4.2 | WP_367365039.1 | -
ATP:CMP phosphotransferase | ATP + CMP + H+ <=> ADP + CDP | cytosol | 2.7.4.14, 2.7.4.25 | WP_057782287.1 | -
CTP:RNA cytidylyltransferase (DNA-directed) | PPi => CTP | cytosol | 2.7.7.48, 2.7.7.6 | - | -
2',3'-Cyclic UMP 3'-nucleotidohydrolase | 2',3'-Cyclic UMP + H2O => 3'-UMP + H+ | cytosol | 3.1.4.16 | WP_260267813.1 or WP_367365254.1 | -
2'-Deoxycytidine 5'-monophosphate phosphohydrolase | H2O + dCMP => Deoxycytidine + Phosphate | cytosol | 3.1.3.-, 3.1.3.5 | WP_057784350.1 or WP_057784555.1 | -
5-Methylcytosine aminohydrolase | 5-Methylcytosine + H2O + H+ => Thymine + NH3 | cytosol | 3.5.4.1 | WP_260267202.1 | -
2',3'-Cyclic CMP 3'-nucleotidohydrolase | 2',3'-Cyclic CMP + H2O => 3'-CMP + H+ | cytosol | 3.1.4.16 | WP_260267813.1 or WP_367365254.1 | -

Genes: WP_057783323.1, WP_010623241.1, WP_020923860.1, WP_229923045.1, WP_072533468.1, WP_068807009.1, WP_047021681.1, WP_367365007.1, WP_057784555.1, WP_057783151.1, WP_367365141.1, WP_367365084.1, WP_057784503.1, WP_057784529.1, WP_068806405.1, WP_367365039.1, WP_367365260.1, WP_367364997.1, WP_057783178.1, WP_367364871.1, WP_367365085.1, WP_068807251.1, WP_057782305.1, WP_057782659.1, WP_186806966.1, WP_367365086.1, WP_057783770.1, WP_057782287.1, WP_367364990.1, WP_260267813.1, WP_367365254.1, WP_057784350.1, WP_260267202.1, WP_057782356.1, WP_057783779.1, WP_068806418.1

Subsystem: Pyrimidine metabolism